Ubiquinone and other terpenoid-quinone biosynthesis in Campylobacter jejuni subsp. doylei
Subsystem of 32021.6 (emmamglass/PATHGENN), a genome-scale metabolic model of Campylobacter jejuni subsp. doylei. It holds 18 reactions and 18 genes.
The model file names no subsystems; reactions are grouped by the subsystem or pathway that their identifiers have in BiGG, VMH, KEGG or MetaCyc, so a group may be only a fragment of its pathway.
The model names genes by KEGG entries, such as abao:BEQ56_10890. These are probably homologs, not this organism's own genes.

- 2-Octaprenyl-3-methyl-5-hydroxy-6-methoxy-1,4-benzoquinone + S-Adenosyl-L-methionine ⇌ Ubiquinone-8 + S-Adenosyl-homocysteine + 3 H+ in the cytosol. R05614 (EC 2.1.1.64), encoded by abao:BEQ56_10890 or dno:DNO_0538 or taw:EI545_06380 or trd:THERU_04010 or cij:WG74_04900 or csf:CSUB8523_0044.
- 2-Octaprenyl-6-hydroxyphenol + S-Adenosyl-L-methionine ⇌ 2-Octaprenyl-6-methoxyphenol + S-Adenosyl-homocysteine + H+ in the cytosol. S-Adenosyl-L-Methionine:3-(All-Trans-Octaprenyl)Benzene-1,2-Diol 2-O-Methyltransferase (EC 2.1.1.222), encoded by abao:BEQ56_10890 or dno:DNO_0538 or taw:EI545_06380 or trd:THERU_04010 or cij:WG74_04900 or csf:CSUB8523_0044.
- 3-Polyprenylcatechol + S-Adenosyl-L-methionine ⇌ 2-Polyprenyl-6-methoxyphenol + S-Adenosyl-homocysteine + H+ in the cytosol. S-Adenosyl-L-Methionine:3-Polyprenylcatechol 1-O-Methyltransferase; (EC 2.1.1.-, 2.1.1.222), encoded by abao:BEQ56_10890 or dno:DNO_0538 or taw:EI545_06380 or trd:THERU_04010 or cij:WG74_04900 or csf:CSUB8523_0044.
- 2-Polyprenyl-3-methyl-5-hydroxy-6-methoxy-1,4-benzoquinone + S-Adenosyl-L-methionine ⇌ S-Adenosyl-homocysteine + Q in the cytosol. R08781 (EC 2.1.1.114, 2.1.1.64), encoded by abao:BEQ56_10890 or dno:DNO_0538 or taw:EI545_06380 or trd:THERU_04010 or cij:WG74_04900 or csf:CSUB8523_0044.
- 2-Polyprenyl-6-methoxy-1,4-benzoquinone + S-Adenosyl-L-methionine ⇌ 2-Polyprenyl-3-methyl-6-methoxy-1,4-benzoquinone + S-Adenosyl-homocysteine + H+ in the cytosol. R08774 (EC 2.1.1.201), encoded by wol:WD_0393 or cjd:JJD26997_1638.
- 2dmmq7 + S-Adenosyl-L-methionine ⇌ S-Adenosyl-homocysteine + H+ + mql7 in the cytosol. S-Adenosyl-L-Methione:Demethylmenaquinone Methyltransferase (EC 2.1.1.163), encoded by wol:WD_0393 or cjd:JJD26997_1638.
- Demethylmenaquinol + S-Adenosyl-L-methionine ⇌ S-Adenosyl-homocysteine + H+ + Menaquinol in the cytosol. S-adenosyl-L-methione:demethylmenaquinol methyltransferase (EC 2.1.1.163), encoded by wol:WD_0393 or cjd:JJD26997_1638.
- NADH + H+ + mql7 ⇌ NAD + Menaquinol in the cytosol. Nadh:Menaquinone Oxidoreductase (EC 1.6.5.2), encoded by meth:MBMB1_1731.
- L-Tyrosine + 2-Oxoglutarate ⇌ p-hydroxyphenylpyruvate + L-Glutamate in the cytosol. Tyrosine Transaminase (EC 2.6.1.1, 2.6.1.5, 2.6.1.57), encoded by cjd:JJD26997_1646 or cjd:JJD26997_1250.
- 2-Polyprenylphenol + CO2 ⇌ 4-Hydroxy-3-polyprenylbenzoate + H+ in the cytosol. 4-hydroxy-3-polyprenylbenzoate carboxy-lyase (EC 4.1.1.-), encoded by cjd:JJD26997_1244 or cjd:JJD26997_1384.
- Polyprenyl diphosphate + 4-Hydroxybenzoate ⇌ PPi + H+ + 4-Hydroxy-3-polyprenylbenzoate in the cytosol. Polyisopentenylpyrolinate:4-hydroxybenzoate nonaprenyltransferase (EC 2.5.1.-, 2.5.1.39), encoded by cjd:JJD26997_0179.
- Dehypoxanthine futalosine → Cyclic de-hypoxanthine futalosine + 2 H+ in the cytosol. R08588 (EC 1.21.-.-), encoded by tmai:FVE67_02820 or cjd:JJD26997_1477.
- delta-Tocopherol + S-Adenosyl-L-methionine → beta-Tocopherol + S-Adenosyl-homocysteine + H+ in the cytosol. RXN-2562 (EC 2.1.1.95), encoded by non:NOS3756_12040.
- gamma-Tocopherol + S-Adenosyl-L-methionine → Vitamin E + S-Adenosyl-homocysteine + H+ in the cytosol. S-adenosyl-L-methionine:gamma-tocopherol 5-O-methyltransferase (EC 2.1.1.95), encoded by non:NOS3756_12040.
- 2-Octaprenyl-6-methoxy-1,4-benzoquinone + S-Adenosyl-L-methionine → 2-Octaprenyl-3-methyl-6-methoxy-1,4-benzoquinone + S-Adenosyl-homocysteine + H+ in the cytosol. rxn03397_c (EC 2.1.1.201), encoded by wol:WD_0393 or cjd:JJD26997_1638.
- Demethylphylloquinone + S-Adenosyl-L-methionine → Vitamin K1 + S-Adenosyl-homocysteine + H+ in the cytosol. rxn04674 (EC 2.1.1.163), encoded by wol:WD_0393 or cjd:JJD26997_1638.
- 4-Hydroxybenzoyl-CoA + H2O → CoA + H+ + 4-Hydroxybenzoate in the cytosol. 4-Hydroxybenzoyl-CoA hydrolase (EC 3.1.2.23), encoded by ebh:BSEPE_1076.
- 4-Hydroxybenzoate + Farnesylfarnesylgeraniol → 3-Octaprenyl-4-hydroxybenzoate + PPi + H+ in the cytosol. All-Trans-Octaprenyl-Diphosphate:4-Hydroxybenzoate 3-Octaprenyltransferase (EC 2.5.1.-, 2.5.1.39), encoded by cjd:JJD26997_0179.

Genes: abao:BEQ56_10890, dno:DNO_0538, taw:EI545_06380, trd:THERU_04010, cij:WG74_04900, csf:CSUB8523_0044, cjd:JJD26997_1646, cjd:JJD26997_1250, cjd:JJD26997_1244, cjd:JJD26997_1384, tmai:FVE67_02820, cjd:JJD26997_1477, non:NOS3756_12040, meth:MBMB1_1731, wol:WD_0393, cjd:JJD26997_1638, ebh:BSEPE_1076, cjd:JJD26997_0179